One subsystem of Lactobacillus agilis strain UMNLA1 (Tjmoutinho/Lactobacillus), a genome-scale metabolic model of Ligilactobacillus agilis: 11 reactions and 15 genes.
The model file names no subsystems; reactions are grouped by the subsystem or pathway that their identifiers have in BiGG, VMH, KEGG or MetaCyc, so a group may be only a fragment of its pathway.

1. Succinate-semialdehyde:NADP+ oxidoreductase, EC 1.2.1.16, 1.2.1.79
   H2O + NADP + 4-Oxobutanoate => NADPH + Succinate + 2 H+  (cytosol)
   Genes: 1601_._14_._peg_._456 or 1601_._14_._peg_._51

2. N-Acetyl-L-aspartate amidohydrolase, EC 3.5.1.15
   H2O + N-Acetyl-L-aspartate <=> Acetate + L-Aspartate  (cytosol)
   Genes: 1601_._14_._peg_._687

3. L-aspartate:L-glutamine amido-ligase (AMP-forming), EC 6.3.5.4
   H2O + ATP + L-Aspartate + L-Glutamine => PPi + AMP + L-Glutamate + 2 H+ + L-Asparagine  (cytosol)
   Genes: 1601_._14_._peg_._849

4. L-Glutamate:ammonia ligase (ADP-forming), EC 6.3.1.2
   ATP + NH3 + L-Glutamate => ADP + Phosphate + L-Glutamine + H+  (cytosol)
   Genes: 1601_._14_._peg_._1029

5. L-Glutamate:NADP+ oxidoreductase (deaminating), EC 1.4.1.3, 1.4.1.4
   H2O + NADP + L-Glutamate <=> NADPH + NH3 + 2-Oxoglutarate + H+  (cytosol)
   Genes: 1601_._14_._peg_._1485

6. L-Aspartate:2-oxoglutarate aminotransferase, EC 2.6.1.1
   2-Oxoglutarate + L-Aspartate <=> L-Glutamate + Oxaloacetate  (cytosol)
   Genes: 1601_._14_._peg_._108 or 1601_._14_._peg_._141 or 1601_._14_._peg_._147 or 1601_._14_._peg_._411 or 1601_._14_._peg_._785

7. L-Asparagine amidohydrolase, EC 3.5.1.1, 3.5.1.38
   H2O + L-Asparagine => NH3 + L-Aspartate  (cytosol)
   Genes: 1601_._14_._peg_._1146

8. L-Citrulline:L-aspartate ligase (AMP-forming), EC 6.3.4.5
   ATP + L-Aspartate + Citrulline <=> PPi + AMP + 2 H+ + L-Argininosuccinate  (cytosol)
   Genes: 1601_._14_._peg_._88

9. 2-(Nomega-L-arginino)succinate arginine-lyase (fumarate-forming), EC 4.3.2.1
   L-Argininosuccinate <=> L-Arginine + Fumarate  (cytosol)
   Genes: 1601_._14_._peg_._87

10. Succinate-semialdehyde:NAD+ oxidoreductase, EC 1.2.1.16, 1.2.1.24
   H2O + NAD + 4-Oxobutanoate => NADH + Succinate + 2 H+  (cytosol)
   Genes: 1601_._14_._peg_._456 or 1601_._14_._peg_._51

11. Carbon-dioxide:ammonia ligase (ADP-forming,carbamate-phosphorylating), EC 6.3.4.16, 6.3.4.16-
   H2O + 2 ATP + CO2 + NH3 <=> 2 ADP + Phosphate + 3 H+ + Carbamoylphosphate  (cytosol)
   Genes: 1601_._14_._peg_._36

Subsystem: Alanine, aspartate and glutamate metabolism